blankName (saracardoso/Metabolic_Models): Beta oxidation of di-unsaturated fatty acids (n-6) (peroxisomal)
Organism: Homo sapiens
19 reactions and 11 genes.

1. MAR03301, EC 1.3.3.6
   linoleoyl-CoA + O2 => H2O2 + trans,cis,cis-2,9,12-octadecatrienoyl-CoA  (peroxisome)
   Genes: ACOX3 or ACOX1
   Evidence: PMID 8973539, 10407780, 11356167

2. MAR03302, EC 4.2.1.17
   H2O + trans,cis,cis-2,9,12-octadecatrienoyl-CoA => (3S)-3-hydroxylinoleoyl-CoA  (peroxisome)
   Genes: HADHA and EHHADH and ECI1 and ECI2
   Evidence: PMID 9920399, 10407780, 7923814, 9568246

3. MAR03304, EC 1.1.1.35, 1.1.1.211
   (3S)-3-hydroxylinoleoyl-CoA + NAD+ => 3-oxolinoleoyl-CoA + H+ + NADH  (peroxisome)
   Genes: ACAA1 and EHHADH and HSD17B4
   Evidence: PMID 7846063

4. MAR03305, EC 2.3.1.16
   3-oxolinoleoyl-CoA + CoA => acetyl-CoA + cis,cis-palmito-7,10-dienoyl-CoA  (peroxisome)
   Genes: ACAA1 and MYO5B
   Evidence: PMID 10407780, 9920399, 7923814, 9568246

5. MAR03306, EC 1.3.3.6
   cis,cis-palmito-7,10-dienoyl-CoA + O2 => H2O2 + trans,cis,cis-2,7,10-hexadecatrienoyl-CoA  (peroxisome)
   Genes: ACOX3 or ACOX1
   Evidence: PMID 8973539, 10407780, 11356167 Closed in the default model.

6. MAR03307, EC 4.2.1.17
   H2O + trans,cis,cis-2,7,10-hexadecatrienoyl-CoA => (3S)-3-hydroxy-cis,cis-palmito-7,10-dienoyl-CoA  (peroxisome)
   Genes: HADHA and EHHADH and ECI1 and ECI2
   Evidence: PMID 9920399, 9568246, 7923814, 10407780, 7775433, 10407780

7. MAR03309, EC 1.1.1.35, 1.1.1.211
   (3S)-3-hydroxy-cis,cis-palmito-7,10-dienoyl-CoA + NAD+ => 3-oxo-cis,cis-7,10-hexadecadienoyl-CoA + H+ + NADH  (peroxisome)
   Genes: ACAA1 and EHHADH and HSD17B4
   Evidence: PMID 10407780, 7775433

8. MAR03310, EC 2.3.1.16
   3-oxo-cis,cis-7,10-hexadecadienoyl-CoA + CoA => acetyl-CoA + cis,cis-myristo-5,8-dienoyl-CoA  (peroxisome)
   Genes: ACAA1 and MYO5B
   Evidence: PMID 10407780, 9568246, 7923814, 9920399, 7775433, 10407780

9. MAR03311, EC 1.3.3.6
   cis,cis-myristo-5,8-dienoyl-CoA + O2 => H2O2 + trans-2-cis,cis-5,8-tetradecatrienoyl-CoA  (peroxisome)
   Genes: ACOX3 or ACOX1
   Evidence: PMID 8973539, 10407780, 11356167

10. MAR03312, EC 4.2.1.17
   H2O + trans-2-cis,cis-5,8-tetradecatrienoyl-CoA => 3(S)-hydroxy-(5Z,8Z)-tetradecadienoyl-CoA  (peroxisome)
   Genes: HADHA and EHHADH and ECI1 and ECI2
   Evidence: PMID 9920399, 10407780, 7923814, 9568246

11. MAR03314, EC 1.1.1.35, 1.1.1.211
   3(S)-hydroxy-(5Z,8Z)-tetradecadienoyl-CoA + NAD+ => 3-oxo-cis,cis-5,8-tetradecadienoyl-CoA + H+ + NADH  (peroxisome)
   Genes: ACAA1 and EHHADH and HSD17B4
   Evidence: PMID 11451959

12. MAR03315, EC 2.3.1.16
   3-oxo-cis,cis-5,8-tetradecadienoyl-CoA + CoA => acetyl-CoA + cis,cis-3,6-dodecadienoyl-CoA  (peroxisome)
   Genes: ACAA1 and MYO5B
   Evidence: PMID 10407780, 9920399, 7923814, 9568246

13. MAR03316, EC 5.3.3.8
   cis,cis-3,6-dodecadienoyl-CoA => trans,cis-lauro-2,6-dienoyl-CoA  (peroxisome)
   Genes: HADHA and EHHADH and ECI1 and ECI2
   Evidence: PMID 10407780
   KEGG R04756; MetaNetX MNXR109096

14. MAR03317, EC 4.2.1.17
   H2O + trans,cis-lauro-2,6-dienoyl-CoA => (3S)-3-hydroxydodec-cis-6-enoyl-CoA  (peroxisome)
   Genes: HADHA and EHHADH and ECI1 and ECI2
   Evidence: PMID 9920399, 10407780, 7923814, 9568246

15. MAR03319, EC 1.1.1.35, 1.1.1.211
   (3S)-3-hydroxydodec-cis-6-enoyl-CoA + NAD+ => 3-oxolaur-6-cis-enoyl-CoA + H+ + NADH  (peroxisome)
   Genes: ACAA1 and EHHADH and HSD17B4

16. MAR03320, EC 2.3.1.16
   3-oxolaur-6-cis-enoyl-CoA + CoA => 4-cis-decenoyl-CoA + acetyl-CoA  (peroxisome)
   Genes: ACAA1 and MYO5B
   Evidence: PMID 7923814, 9920399, 10407780, 9568246

17. MAR03321, EC 1.3.3.6
   4-cis-decenoyl-CoA => 2-trans-4-cis-decadienoyl-CoA + 2 H+  (peroxisome)
   Genes: ACOX3 or ACOX1
   Evidence: PMID 8973539, 10407780, 11356167

18. MAR03322, EC 1.3.1.34
   2-trans-4-cis-decadienoyl-CoA + H+ + NADH => NAD+ + trans-3-decenoyl-CoA  (peroxisome)
   Genes: DECR1 or DECR2
   Evidence: PMID 7775433, 11356164
   MetaNetX MNXR124610

19. MAR03323, EC 5.3.3.8
   (2E)-decenoyl-CoA <=> trans-3-decenoyl-CoA  (peroxisome)
   Genes: HADHA and EHHADH and ECI1 and ECI2

Genes: ACOX3, ACOX1, HADHA, EHHADH, ECI1, ECI2, ACAA1, HSD17B4, MYO5B, DECR1, DECR2